Fructose and mannose metabolism in Veillonella seminalis
Subsystem of 1502943.3 (emmamglass/ProbioticsAndWomensHealth), a genome-scale metabolic model of Veillonella seminalis. It holds 7 reactions and 9 genes.
The model file names no subsystems; reactions are grouped by the subsystem or pathway that their identifiers have in BiGG, VMH, KEGG or MetaCyc, so a group may be only a fragment of its pathway.
The model names genes by KEGG entries, such as ful:C4N20_04100. These are probably homologs, not this organism's own genes.

1. Mannose-1-Phosphate Guanylyltransferase (rxn33633_c), EC 2.7.7.13
   D-Mannose1-phosphate + GTP → GDP-mannose + PPi  (cytosol)
   Genes: ful:C4N20_04100

2. L-fucose:NAD+ 1-oxidoreductase (rxn14044_c), EC 1.1.1.122
   L-Fucose + NAD ⇌ L-Fucono-1,5-lactone + NADH + H+  (cytosol)
   Genes: mhw:ACT01_03140

3. D-Allose-6-Phosphate Aldose-Ketose-Isomerase (rxn08113_c), EC 5.3.1.-
   D-Allose 6-phosphate ⇌ Allulose 6-phosphate  (cytosol)
   Genes: pcay:FRD00_24375 or tmt:Tmath_0186 or vat:B7L28_05400

4. Protein-N(pai)-phosphohistidine:sugar N(pai)-phosphotransferase (rxn06224_c), EC 2.7.1.69
   D-Mannitol + Protein N-pros-phosphohistidine ⇌ Protein histidine + 1-O-phosphonato-D-mannitol  (cytosol)
   Genes: dat:HRM2_08670

5. Protein-N(pai)-phosphohistidine:sugar N(pai)-phosphotransferase (rxn06348_c), EC 2.7.1.69
   D-Fructose + Protein N-pros-phosphohistidine ⇌ D-fructose-1-phosphate + Protein histidine  (cytosol)
   Genes: vat:B7L28_08130

6. Fructose-1-Phosphate Kinase (rxn30019_c), EC 2.7.1.56
   D-fructose-1-phosphate + ATP ⇌ D-fructose-1,6-bisphosphate + ADP + H+  (cytosol)
   Genes: sri:SELR_00430

7. D-Fructose 1-phosphate D-glyceraldehyde-3-phosphate-lyase (rxn38459_c), EC 4.1.2.13
   D-fructose-1-phosphate ⇌ D-Glyceraldehyde + Glycerone-phosphate  (cytosol)
   Genes: vat:B7L28_05700